# Biosynthesis of amino acids - Mycoplasma aquilae
KEGG pathway maql01230
Organism: Mycoplasma aquilae (Prokaryotes > Bacteria > Mycoplasmatota > Mycoplasma)
Derived from the reference map by orthology, which does not show that the pathway is active here.
Only part of this genome's gene assignments is listed here.
Class: Pathway map

Glycolysis, core module involving three-carbon compounds (module M00002, complete in this genome)
1) Glycerone phosphate <=> D-Glyceraldehyde 3-phosphate. D-Glyceraldehyde 3-phosphate <=> Glycerone phosphate (R01015, EC 5.3.1.1). Catalysed by triosephosphate isomerase (TIM): tpiA (ACM0IS_02865).
2) D-Glyceraldehyde 3-phosphate <=> 3-Phospho-D-glyceroyl phosphate. D-Glyceraldehyde 3-phosphate + Orthophosphate + NAD+ <=> 3-Phospho-D-glyceroyl phosphate + NADH + H+ (R01061, EC 1.2.1.12). Catalysed by glyceraldehyde 3-phosphate dehydrogenase (phosphorylating): gap (ACM0IS_01585).
3) 3-Phospho-D-glyceroyl phosphate <=> 3-Phospho-D-glycerate. Reaction R01512.
4) 3-Phospho-D-glycerate <=> 2-Phospho-D-glycerate. 2-Phospho-D-glycerate <=> 3-Phospho-D-glycerate (R01518, EC 5.4.2.12). Catalysed by 2,3-bisphosphoglycerate-independent phosphoglycerate mutase: gpmI (ACM0IS_02245).
5) 2-Phospho-D-glycerate <=> Phosphoenolpyruvate. 2-Phospho-D-glycerate <=> Phosphoenolpyruvate + H2O (R00658, EC 4.2.1.11). Catalysed by enolase 1/2/3: eno (ACM0IS_00115).
6) Phosphoenolpyruvate => Pyruvate. ATP + Pyruvate <=> ADP + Phosphoenolpyruvate (R00200, EC 2.7.1.40). Catalysed by pyruvate kinase: pyk (ACM0IS_00510).

Further reactions
* L-Methionine => S-Adenosyl-L-methionine. Orthophosphate + Diphosphate + S-Adenosyl-L-methionine <=> ATP + L-Methionine + H2O (R00177, EC 2.5.1.6). Catalysed by S-adenosylmethionine synthetase: metK (ACM0IS_01765).
* D-Ribulose 5-phosphate <=> D-Ribose 5-phosphate. D-Ribose 5-phosphate <=> D-Ribulose 5-phosphate (R01056, EC 5.3.1.6). Catalysed by ribose 5-phosphate isomerase B: ACM0IS_03015.
* D-Fructose 1,6-bisphosphate <=> D-Glyceraldehyde 3-phosphate. D-Fructose 1,6-bisphosphate <=> Glycerone phosphate + D-Glyceraldehyde 3-phosphate (R01068, EC 4.1.2.13). Catalysed by fructose-bisphosphate aldolase, class II: fba (ACM0IS_03185).
* L-Aspartate => L-Asparagine. ATP + L-Aspartate + Ammonia <=> AMP + Diphosphate + L-Asparagine (R00483, EC 6.3.1.1). Catalysed by aspartate--ammonia ligase: asnA (ACM0IS_02915).
* Glycine <=> L-Serine. 5,10-Methylenetetrahydrofolate + Glycine + H2O <=> Tetrahydrofolate + L-Serine (R00945, EC 2.1.2.1). Catalysed by glycine hydroxymethyltransferase: glyA (ACM0IS_01750).

Modules complete in this genome
* Glycolysis, core module involving three-carbon compounds (M00002)
